# Cardiolipin Biosynthesis CL(15:0/a-15:0/24:0/24:0) (SMP0222440)

Organism: Homo sapiens
Category: Metabolite Pathway / Metabolic

## Description
Cardiolipin (CL) is an important component of the inner mitochondrial membrane where it constitutes about 20% of the total lipid composition. It is essential for the optimal function of numerous enzymes that are involved in mitochondrial energy metabolism (Wikipedia). Cardiolipin biosynthesis occurs mainly in the mitochondria, but there also exists an alternative synthesis route for CDP-diacylglycerol that takes place in the endoplasmic reticulum. This second route may supplement this pathway. All membrane-localized enzymes are coloured dark green in the image. First, dihydroxyacetone phosphate (or glycerone phosphate) from glycolysis is used by the cytosolic enzyme glycerol-3-phosphate dehydrogenase [NAD(+)] to synthesize sn-glycerol 3-phosphate. Second, the mitochondrial outer membrane enzyme glycerol-3-phosphate acyltransferase esterifies an acyl-group to the sn-1 position of sn-glycerol 3-phosphate to form 1-acyl-sn-glycerol 3-phosphate (lysophosphatidic acid or LPA). Third, the enzyme 1-acyl-sn-glycerol-3-phosphate acyltransferase converts LPA into phosphatidic acid (PA or 1,2-diacyl-sn-glycerol 3-phosphate) by esterifying an acyl-group to the sn-2 position of the glycerol backbone. PA is then transferred to the inner mitochondrial membrane to continue cardiolipin synthesis. Fourth, magnesium-dependent phosphatidate cytidylyltransferase catalyzes the conversion of PA into CDP-diacylglycerol. Fifth, CDP-diacylglycerol--glycerol-3-phosphate 3-phosphatidyltransferase synthesizes phosphatidylglycerophosphate (PGP). Sixth, phosphatidylglycerophosphatase and protein-tyrosine phosphatase dephosphorylates PGP to form phosphatidylglycerol (PG). Last, cardiolipin synthase catalyzes the synthesis of cardiolipin by transferring a phosphatidyl group from a second CDP-diacylglycerol to PG. It requires a divalent metal cation cofactor.

## Proteins
Glycerol-3-phosphate dehydrogenase [NAD(+)], cytoplasmic (GPD1, P21695); 1-Acyl-sn-glycerol-3-phosphate acyltransferase epsilon (AGPAT5, Q9NUQ2); Phosphatidate cytidylyltransferase 2 (CDS2, O95674); CDP-diacylglycerol--glycerol-3-phosphate 3-phosphatidyltransferase, mitochondrial (PGS1, Q32NB8); Phosphatidylglycerophosphatase and protein-tyrosine phosphatase 1 (PTPMT1, Q8WUK0); Cardiolipin synthase (CRLS1, Q9UJA2); Glycerol-3-phosphate acyltransferase

## Genes in the diagram
GPAM

## Metabolites
CDP-DG(15:0/15:0); Coenzyme A; Cytidine monophosphate; Cytidine triphosphate; Dihydroxyacetone phosphate; Glycerol 3-phosphate; Hydrogen Ion; LysoPA(15:0/0:0); NAD; NADH; Oleoyl-CoA; PA(15:0/15:0); PG(16:0/16:0); PGP(15:0/15:0); Phosphate; Pyrophosphate; Tetradecanoyl-CoA ; Water

## Reactions among these elements
1. Dihydroxyacetone phosphate + NADH => Glycerol 3-phosphate + NAD; catalyst: Glycerol-3-phosphate dehydrogenase [NAD(+)], cytoplasmic (GPD1)
2. CDP-DG(15:0/15:0) + Glycerol 3-phosphate => PGP(15:0/15:0) + Cytidine monophosphate; catalyst: CDP-diacylglycerol--glycerol-3-phosphate 3-phosphatidyltransferase, mitochondrial

## References
PMID 16678169, PMID 21173190, PMID 22409430, PMID 18238778, PMID 16460752, PMID 24549054, PMID 7772607, PMID 14702039, PMID 17974005